One subsystem of Model Exported from COBRA Toolbox (emilpaulitz/PCM), a genome-scale metabolic model of Arabidopsis thaliana: 4 reactions and 9 genes.

1. (S)-4-Amino-5-oxopentanoate 4,5-aminomutase, EC 5.4.3.8
   S-4-Amino-5-oxopentanoate => 5-Aminolevulinate  (chloroplast)
   Genes: LOC113271608 or LOC113281093 or lcl_NC_039361.1_prot_XP_026377286.1_4381 or lcl_NC_039362.1_prot_XP_026385523.1_503

2. porphobilinogen synthase, EC 4.2.1.24
   2 5-Aminolevulinate => 2 H2O, water + H+, proton + Porphobilinogen  (chloroplast)
   Genes: LOC113302946 or LOC113310933 or lcl_NC_039364.1_prot_XP_026402462.1_3203

3. uroporphyrinogen I synthetase d0, EC 2.5.1.61
   H2O, water + 4 Porphobilinogen => 4 Ammonia + Hydroxymethylbilane  (chloroplast)
   Genes: LOC113280224 or LOC113290029

4. URO-synthase_d0, EC 4.2.1.75
   Hydroxymethylbilane <=> H2O, water + Uroporphyrinogen_III  (chloroplast)

Subsystem: MetaCyc:tetrapyrrole biosynthesis I (from glutamate)